Model Exported from COBRA Toolbox (emilpaulitz/PCM): MetaCyc:L-isoleucine biosynthesis I (from threonine)
Organism: an organism or community that the file does not name
4 reactions and 3 genes.

reaction | equation | compartment | EC | gene rule | PMID
(R)-2,3-Dihydroxy-3-methylpentanoate hydro-lyase | (R)-2,3-Dihydroxy-3-methylpentanoate + 0.599089 prot_G00769 → H2O, water + (S)-3-Methyl-2-oxopentanoic acid | chloroplast | 4.2.1.9 | ATShahdara_3G33200 | -
L-Isoleucine:2-oxoglutarate aminotransferase (reversible) | Glutamate + (S)-3-Methyl-2-oxopentanoic acid + 0.0598643 prot_G00752 → alpha-Ketoglutarate, 2-Oxoglutarate + H+, proton + L-Isoleucine | chloroplast | 2.6.1.42 | ATShahdara_3G45570 | -
L-Isoleucine:2-oxoglutarate aminotransferase | alpha-Ketoglutarate, 2-Oxoglutarate + H+, proton + L-Isoleucine + 0.0598643 prot_G00752 → Glutamate + (S)-3-Methyl-2-oxopentanoic acid | chloroplast | 2.6.1.42 | ATShahdara_3G45570 | -
pyruvate:2-oxobutanoate acetaldehydetransferase (decarboxylating) | Pyruvate + 2 H+, proton + 2-Oxobutanoate + 1.04329 prot_G00729 → (S)-2-Aceto-2-hydroxybutanoate + CO2, carbon dioxide | chloroplast | 2.2.1.6 | ATShahdara_3G44470 | -